A KEGG organism pathway
Organism: Thermosipho sp. 1063 (Prokaryotes > Bacteria > Thermotogota > Thermosipho)
The steps and any description are KEGG's general ones. This genome's genes are matched to them by orthology.

[Reaction sequence 1]
1. Glycerone phosphate <=> D-Glyceraldehyde 3-phosphate. D-Glyceraldehyde 3-phosphate <=> Glycerone phosphate (R01015, EC 5.3.1.1). Catalysed by triosephosphate isomerase (TIM): pgk (BG95_07090).
2. D-Glyceraldehyde 3-phosphate <=> 3-Phospho-D-glyceroyl phosphate. D-Glyceraldehyde 3-phosphate + Orthophosphate + NAD+ <=> 3-Phospho-D-glyceroyl phosphate + NADH + H+ (R01061, EC 1.2.1.12). Catalysed by glyceraldehyde 3-phosphate dehydrogenase (phosphorylating): BG95_07095.
3. 3-Phospho-D-glyceroyl phosphate <=> 3-Phospho-D-glycerate. ATP + 3-Phospho-D-glycerate <=> ADP + 3-Phospho-D-glyceroyl phosphate (R01512, EC 2.7.2.3). Catalysed by phosphoglycerate kinase: pgk.
4. 3-Phospho-D-glycerate <=> 2-Phospho-D-glycerate. 2-Phospho-D-glycerate <=> 3-Phospho-D-glycerate (R01518, EC 5.4.2.12). Catalysed by 2,3-bisphosphoglycerate-independent phosphoglycerate mutase: BG95_07795.
5. 2-Phospho-D-glycerate <=> Phosphoenolpyruvate. 2-Phospho-D-glycerate <=> Phosphoenolpyruvate + H2O (R00658, EC 4.2.1.11). Catalysed by enolase 1/2/3: eno (BG95_02005).
6. Phosphoenolpyruvate => Pyruvate. ATP + Pyruvate <=> ADP + Phosphoenolpyruvate (R00200, EC 2.7.1.40). Catalysed by pyruvate kinase: BG95_05460.

[Reaction sequence 2]
1. D-Fructose 6-phosphate + D-Glyceraldehyde 3-phosphate <=> D-Erythrose 4-phosphate + D-Xylulose 5-phosphate (R01067, EC 2.2.1.1). Catalysed by transketolase: BG95_00210.
2. D-Erythrose 4-phosphate + D-Fructose 6-phosphate <=> Sedoheptulose 7-phosphate + D-Glyceraldehyde 3-phosphate. Sedoheptulose 7-phosphate + D-Glyceraldehyde 3-phosphate <=> D-Erythrose 4-phosphate + D-Fructose 6-phosphate (R08575, EC 2.2.1.2). Catalysed by transaldolase: BG95_08795.
3. Sedoheptulose 7-phosphate + D-Glyceraldehyde 3-phosphate <=> D-Ribose 5-phosphate + D-Xylulose 5-phosphate (R01641, EC 2.2.1.1). Catalysed by transketolase: BG95_00210.
4. D-Xylulose 5-phosphate <=> D-Ribulose 5-phosphate. D-Ribulose 5-phosphate <=> D-Xylulose 5-phosphate (R01529, EC 5.1.3.1). Catalysed by ribulose-phosphate 3-epimerase: BG95_08150.
5. D-Ribulose 5-phosphate <=> D-Ribose 5-phosphate. D-Ribose 5-phosphate <=> D-Ribulose 5-phosphate (R01056, EC 5.3.1.6). Catalysed by ribose 5-phosphate isomerase B: BG95_06715.

[Reaction sequence 3]
1. L-Serine => O-Acetyl-L-serine. L-Serine + Acetyl-CoA <=> O-Acetyl-L-serine + CoA (R00586, EC 2.3.1.30). Catalysed by serine O-acetyltransferase: BG95_06975.
2. O-Acetyl-L-serine + Hydrogen sulfide => L-Cysteine. O-Acetyl-L-serine + Hydrogen sulfide <=> L-Cysteine + Acetate (R00897, EC 2.5.1.47). Catalysed by cysteine synthase: BG95_00080, BG95_06980.

[Reaction sequence 4 (genes listed for only part of it)]
1. L-Aspartate => 4-Phospho-L-aspartate. ATP + L-Aspartate <=> ADP + 4-Phospho-L-aspartate (R00480, EC 2.7.2.4). Catalysed by aspartate kinase: BG95_00950.
2. 4-Phospho-L-aspartate => L-Aspartate 4-semialdehyde. L-Aspartate 4-semialdehyde + Orthophosphate + NADP+ <=> 4-Phospho-L-aspartate + NADPH + H+ (R02291, EC 1.2.1.11). Catalysed by aspartate-semialdehyde dehydrogenase: BG95_00925.
3. L-Aspartate 4-semialdehyde => (2S,4S)-4-Hydroxy-2,3,4,5-tetrahydrodipicolinate. L-Aspartate 4-semialdehyde + Pyruvate <=> (2S,4S)-4-Hydroxy-2,3,4,5-tetrahydrodipicolinate + H2O (R10147, EC 4.3.3.7). Catalysed by 4-hydroxy-tetrahydrodipicolinate synthase: BG95_00935.
4. (2S,4S)-4-Hydroxy-2,3,4,5-tetrahydrodipicolinate => 2,3,4,5-Tetrahydrodipicolinate. 2,3,4,5-Tetrahydrodipicolinate + NAD+ + H2O <=> (2S,4S)-4-Hydroxy-2,3,4,5-tetrahydrodipicolinate + NADH + H+ (R04198, EC 1.17.1.8). Catalysed by 4-hydroxy-tetrahydrodipicolinate reductase: BG95_00940. Alternatively: 2,3,4,5-Tetrahydrodipicolinate + NADP+ + H2O <=> (2S,4S)-4-Hydroxy-2,3,4,5-tetrahydrodipicolinate + NADPH + H+ (R04199, EC 1.17.1.8). Catalysed by 4-hydroxy-tetrahydrodipicolinate reductase: BG95_00940.
5. 2,3,4,5-Tetrahydrodipicolinate => N-Acetyl-L-2-amino-6-oxopimelate. 2,3,4,5-Tetrahydrodipicolinate + Acetyl-CoA + H2O <=> N-Acetyl-L-2-amino-6-oxopimelate + CoA (R04364, EC 2.3.1.89). Catalysed by tetrahydrodipicolinate N-acetyltransferase: BG95_00945.
6. N-Acetyl-L-2-amino-6-oxopimelate => N6-Acetyl-LL-2,6-diaminoheptanedioate. Reaction R04467. No gene is listed for this step.
7. N6-Acetyl-LL-2,6-diaminoheptanedioate => LL-2,6-Diaminoheptanedioate. N6-Acetyl-LL-2,6-diaminoheptanedioate + H2O <=> Acetate + LL-2,6-Diaminoheptanedioate (R02733, EC 3.5.1.47). Catalysed by N-acetyldiaminopimelate deacetylase: BG95_05955.
8. LL-2,6-Diaminoheptanedioate <=> meso-2,6-Diaminoheptanedioate (R02735, EC 5.1.1.7). Catalysed by diaminopimelate epimerase: BG95_00930.
9. meso-2,6-Diaminoheptanedioate => L-Lysine. meso-2,6-Diaminoheptanedioate <=> L-Lysine + CO2 (R00451, EC 4.1.1.20). Catalysed by diaminopimelate decarboxylase: BG95_05950.

[Reaction sequence 5 (genes listed for only part of it)]
1. L-Aspartate => 4-Phospho-L-aspartate. Reaction R00480 (BG95_00950), as in step 1 of reaction sequence 4.
2. 4-Phospho-L-aspartate => L-Aspartate 4-semialdehyde. Reaction R02291 (BG95_00925), as in step 2 of reaction sequence 4.
3. L-Aspartate 4-semialdehyde => (2S,4S)-4-Hydroxy-2,3,4,5-tetrahydrodipicolinate. Reaction R10147 (BG95_00935), as in step 3 of reaction sequence 4.
4. (2S,4S)-4-Hydroxy-2,3,4,5-tetrahydrodipicolinate => 2,3,4,5-Tetrahydrodipicolinate. Reaction R04198 (BG95_00940), as in step 4 of reaction sequence 4. Alternatively: Reaction R04199 (BG95_00940), as in step 4 of reaction sequence 4.
5. 2,3,4,5-Tetrahydrodipicolinate => N-Succinyl-2-L-amino-6-oxoheptanedioate. Reaction R04365. No gene is listed for this step.
6. N-Succinyl-2-L-amino-6-oxoheptanedioate => N-Succinyl-LL-2,6-diaminoheptanedioate. N-Succinyl-LL-2,6-diaminoheptanedioate + 2-Oxoglutarate <=> N-Succinyl-2-L-amino-6-oxoheptanedioate + L-Glutamate (R04475, EC 2.6.1.17). Catalysed by acetylornithine/N-succinyldiaminopimelate aminotransferase: BG95_00955.
7. N-Succinyl-LL-2,6-diaminoheptanedioate => LL-2,6-Diaminoheptanedioate. N-Succinyl-LL-2,6-diaminoheptanedioate + H2O <=> Succinate + LL-2,6-Diaminoheptanedioate (R02734, EC 3.5.1.18). Catalysed by succinyl-diaminopimelate desuccinylase: BG95_01010, BG95_09115.
8. LL-2,6-Diaminoheptanedioate => meso-2,6-Diaminoheptanedioate. Reaction R02735 (BG95_00930), as in step 8 of reaction sequence 4.
9. meso-2,6-Diaminoheptanedioate => L-Lysine. Reaction R00451 (BG95_05950), as in step 9 of reaction sequence 4.

[Reaction sequence 6 (genes listed for only part of it)]
1. D-Ribulose 5-phosphate + Formaldehyde <=> D-arabino-Hex-3-ulose 6-phosphate. Reaction R05338. No gene is listed for this step.
2. D-arabino-Hex-3-ulose 6-phosphate <=> D-Fructose 6-phosphate. Reaction R05339. No gene is listed for this step.
3. D-Fructose 6-phosphate <=> D-Fructose 1,6-bisphosphate. ATP + D-Fructose 6-phosphate <=> ADP + D-Fructose 1,6-bisphosphate (R00756, EC 2.7.1.11). Catalysed by 6-phosphofructokinase 1: BG95_08680; 6-phosphofructokinase 2: BG95_00725; ATP-dependent phosphofructokinase / diphosphate-dependent phosphofructokinase: BG95_01050, BG95_05020.
4. D-Fructose 1,6-bisphosphate <=> D-Glyceraldehyde 3-phosphate. D-Fructose 1,6-bisphosphate <=> Glycerone phosphate + D-Glyceraldehyde 3-phosphate (R01068, EC 4.1.2.13). Catalysed by fructose-bisphosphate aldolase, class II: kbaY (BG95_07125).

[Further reactions]
* 3-Methyl-2-oxobutanoic acid <=> L-Valine. L-Valine + 2-Oxoglutarate <=> 3-Methyl-2-oxobutanoic acid + L-Glutamate (R01214, EC 2.6.1.42). Catalysed by branched-chain amino acid aminotransferase: BG95_03950.
* (S)-3-Methyl-2-oxopentanoic acid <=> L-Isoleucine. L-Isoleucine + 2-Oxoglutarate <=> (S)-3-Methyl-2-oxopentanoic acid + L-Glutamate (R02199, EC 2.6.1.42). Catalysed by branched-chain amino acid aminotransferase: BG95_03950.
* L-Cystathionine => L-Homocysteine. L-Cystathionine + H2O <=> L-Homocysteine + Ammonia + Pyruvate (R01286, EC 4.4.1.13). Catalysed by cysteine-S-conjugate beta-lyase: BG95_07065.
* L-Homocysteine => L-Methionine. 5-Methyltetrahydrofolate + L-Homocysteine <=> Tetrahydrofolate + L-Methionine (R00946, EC 2.1.1.13). Catalysed by 5-methyltetrahydrofolate--homocysteine methyltransferase: BG95_04760.
* N-Acetyl-L-glutamate 5-semialdehyde => N-Acetylornithine. N-Acetylornithine + 2-Oxoglutarate <=> N-Acetyl-L-glutamate 5-semialdehyde + L-Glutamate (R02283, EC 2.6.1.11). Catalysed by acetylornithine/N-succinyldiaminopimelate aminotransferase: BG95_00955.
* Shikimate => Shikimate 3-phosphate. ATP + Shikimate <=> ADP + Shikimate 3-phosphate (R02412, EC 2.7.1.71). Catalysed by shikimate kinase: BG95_02925.
* L-Methionine => S-Adenosyl-L-methionine. Orthophosphate + Diphosphate + S-Adenosyl-L-methionine <=> ATP + L-Methionine + H2O (R00177, EC 2.5.1.6). Catalysed by S-adenosylmethionine synthetase: BG95_00225.
* S-Adenosyl-L-homocysteine => S-Ribosyl-L-homocysteine. S-Adenosyl-L-homocysteine + H2O <=> S-Ribosyl-L-homocysteine + Adenine (R00194, EC 3.2.2.9). Catalysed by adenosylhomocysteine nucleosidase: BG95_03185.
* Indoleglycerol phosphate => L-Tryptophan. L-Serine + Indoleglycerol phosphate <=> L-Tryptophan + D-Glyceraldehyde 3-phosphate + H2O (R02722, EC 4.2.1.20). Catalysed by tryptophan synthase beta chain: BG95_04605.
* Carbamoyl phosphate + L-Ornithine => L-Citrulline. Carbamoyl phosphate + L-Ornithine <=> Orthophosphate + L-Citrulline (R01398, EC 2.1.3.3). Catalysed by ornithine carbamoyltransferase: BG95_00495.
* O-Phospho-L-homoserine => L-Threonine. O-Phospho-L-homoserine + H2O <=> L-Threonine + Orthophosphate (R01466, EC 4.2.3.1). Catalysed by threonine synthase: BG95_07390.
* Phenylpyruvate => L-Phenylalanine. L-Phenylalanine + 2-Oxoglutarate <=> Phenylpyruvate + L-Glutamate (R00694, EC 2.6.1.1, 2.6.1.9). Catalysed by aspartate aminotransferase: BG95_03280, BG95_07035; histidinol-phosphate aminotransferase: BG95_05075.
* 3-(4-Hydroxyphenyl)pyruvate => L-Tyrosine. L-Tyrosine + 2-Oxoglutarate <=> 3-(4-Hydroxyphenyl)pyruvate + L-Glutamate (R00734, EC 2.6.1.1, 2.6.1.9). Catalysed by aspartate aminotransferase: BG95_03280, BG95_07035; histidinol-phosphate aminotransferase: BG95_05075.
* D-Ribose 5-phosphate => 5-Phospho-alpha-D-ribose 1-diphosphate. ATP + D-Ribose 5-phosphate <=> AMP + 5-Phospho-alpha-D-ribose 1-diphosphate (R01049, EC 2.7.6.1). Catalysed by ribose-phosphate pyrophosphokinase: BG95_01960.
* 3-(Imidazol-4-yl)-2-oxopropyl phosphate => L-Histidinol phosphate. L-Histidinol phosphate + 2-Oxoglutarate <=> 3-(Imidazol-4-yl)-2-oxopropyl phosphate + L-Glutamate (R03243, EC 2.6.1.9). Catalysed by histidinol-phosphate aminotransferase: BG95_05075.
* L-Histidinol phosphate => L-Histidinol. L-Histidinol phosphate + H2O <=> L-Histidinol + Orthophosphate (R03013, EC 3.1.3.15). Catalysed by histidinol-phosphatase (PHP family): BG95_04505.
* L-Aspartate <=> Oxaloacetate. L-Aspartate + 2-Oxoglutarate <=> Oxaloacetate + L-Glutamate (R00355, EC 2.6.1.1). Catalysed by aspartate aminotransferase: BG95_03280, BG95_07035.
* L-Glutamate => L-Glutamine. ATP + L-Glutamate + Ammonia <=> ADP + Orthophosphate + L-Glutamine (R00253, EC 6.3.1.2). Catalysed by glutamine synthetase: BG95_05700, BG95_08875.
* L-Glutamine => L-Glutamate. 2 L-Glutamate + NADP+ <=> L-Glutamine + 2-Oxoglutarate + NADPH + H+ (R00114, EC 1.4.1.13). Catalysed by glutamate synthase (NADPH) small chain: BG95_06510, BG95_06910.
* L-Threonine <=> Glycine. L-Threonine <=> Glycine + Acetaldehyde (R00751, EC 4.1.2.48). Catalysed by threonine aldolase: BG95_01270.
* Glycine <=> L-Serine. 5,10-Methylenetetrahydrofolate + Glycine + H2O <=> Tetrahydrofolate + L-Serine (R00945, EC 2.1.2.1). Catalysed by glycine hydroxymethyltransferase: glyA (BG95_04865).
* L-Serine => Pyruvate. L-Serine <=> Pyruvate + Ammonia (R00220, EC 4.3.1.17). Catalysed by L-serine dehydratase: BG95_02780, BG95_02785.
* O-Phospho-L-serine => L-Cysteine. O-Phospho-L-serine + Hydrogen sulfide <=> L-Cysteine + Orthophosphate (R07274, EC 2.5.1.47). Catalysed by cysteine synthase: BG95_00080, BG95_06980.
* L-Leucine <=> 4-Methyl-2-oxopentanoate. L-Leucine + 2-Oxoglutarate <=> 4-Methyl-2-oxopentanoate + L-Glutamate (R01090, EC 2.6.1.42). Catalysed by branched-chain amino acid aminotransferase: BG95_03950.

Name of this pathway: Biosynthesis of amino acids - Thermosipho sp. 1063
KEGG pathway thp01230
Class: Pathway map

[Modules complete in this genome]
* Cysteine biosynthesis, serine => cysteine (M00021)
* Glycolysis, core module involving three-carbon compounds (M00002)
* PRPP biosynthesis, ribose-5P => PRPP (M00005)
* Pentose phosphate pathway, non-oxidative phase, fructose-6P => ribose-5P (M00007)
